reduced_model_S4 (LewisLabUCSD/iCHO3K): TRANSPORT, MITOCHONDRIAL (part 2 of 2)
Organism: an organism or community that the file does not name
271 reactions and 60 genes.

135. Sulfite/malonoate carrier, mitochondrial (r0836)
   sulfite [mitochondrion] + malonate; propanedioate [cytosol] <-> sulfite [cytosol] + malonate; propanedioate [mitochondrion]
   Genes: Slc25a10

136. Pi/malonoate carrier, mitochondrial (r0834)
   phosphate [mitochondrion] + malonate; propanedioate [cytosol] <-> phosphate [cytosol] + malonate; propanedioate [mitochondrion]
   Genes: Slc25a10

137. Sulfate/malonoate carrier, mitochondrial (r0835)
   sulfate [mitochondrion] + malonate; propanedioate [cytosol] <-> sulfate [cytosol] + malonate; propanedioate [mitochondrion]
   Genes: Slc25a10

138. L-glutamine transport via electroneutral transporter (GLNtm)
   l-glutamine [cytosol] -> l-glutamine [mitochondrion]

139. Glycine betaine transport via diffusion (mitochondria to cytosol) (GLYBtm)
   glycine betaine [mitochondrion] <-> glycine betaine [cytosol]

140. Transport of Glycolate, Mitochondrial (GLYCLTtm)
   glycolate c2h3o3 [mitochondrion] <-> glycolate c2h3o3 [cytosol]

141. glycerol transport (GLYCtm)
   glycerol [cytosol] <-> glycerol [mitochondrion]

142. guanosine facilated transport in mitochondria (GSNtm)
   guanosine [cytosol] <-> guanosine [mitochondrion]
   Genes: LOC100754792

143. GTP diffusion in mitochondrion (GTPtm)
   gtp c10h12n5o14p3 [cytosol] <-> gtp c10h12n5o14p3 [mitochondrion]
   Genes: Slc25a36

144. Hydrogen sulfide diffusion between the cytosol and mitochondria (H2St_m)
   hydrosulfide [cytosol] -> hydrosulfide [mitochondrion]

145. Transport of 7, 10, 13-Hexadecatrienoic Acid into Cytosol (HEXDTRtm)
   proton [cytosol] + (z,z,z)-7,10,13-hexadecatrienoic acid [mitochondrion] -> proton [mitochondrion] + (z,z,z)-7,10,13-hexadecatrienoic acid [cytosol]
   Genes: Ucp1

146. 7Alpha-Hydroxycholest-4-En-3-One 12Alpha-Hydroxylase (HMR_1630)
   (25r)-3alpha,7alpha,12alpha-trihydroxy-5beta-cholestan-26-oyl coenzyme a [cytosol] <-> (25r)-3alpha,7alpha,12alpha-trihydroxy-5beta-cholestan-26-oyl coenzyme a [mitochondrion]
   Genes: LOC100770995

147. Cholate Coenzyme A Ligase (HMR_1666)
   cholate c [mitochondrion] -> cholate c [cytosol]
   Genes: Slc27a5 or Slc27a2

148. Propanoyl Coenzyme A C-Acyltransferase (HMR_1694)
   3alpha,7alpha-dihydroxy-5beta-cholestanate [cytosol] <-> 3alpha,7alpha-dihydroxy-5beta-cholestanate [mitochondrion]
   Genes: LOC100754813 or Hadhb or Myo5b or Acaa2

149. HMR 4756 (HMR_4756)
   protoporphyrin [cytosol] <-> protoporphyrin [mitochondrion]
   Genes: Abcb6

150. HMR_5420
   iron (fe2+) [cytosol] -> iron (fe2+) [mitochondrion]
   Genes: Slc25a37 or Slc25a28

151. HMR 7757 (HMR_7757)
   proton [cytosol] + succinyl coenzyme a [cytosol] <-> proton [mitochondrion] + succinyl-coa [mitochondrion]
   Genes: Dbi

152. HMR 7758 (HMR_7758)
   proton [cytosol] + choloyl-coa(4-) [cytosol] <-> proton [mitochondrion] + choloyl-coa(4-) [mitochondrion]
   Genes: Dbi

153. Transport of Trans-Delta-2-Heptadecanoic Acid, Mitochondrial (HPDECEtm)
   proton [cytosol] + trans-delta-2-heptadecanoic acid [mitochondrion] -> proton [mitochondrion] + trans-delta-2-heptadecanoic acid [cytosol]
   Genes: Ucp1

154. Uncoupling protein (Htm)
   proton [mitochondrial intermembrane space] -> proton [mitochondrion]
   Genes: Slc25a14 or Ucp3 or Ucp3 or LOC100758980 or Slc25a14 or Ucp1 or Slc25a27

155. Indole 3 acetate mitochondrial transport via diffusion (IND3ACtm)
   indole 3 acetate c10h8no2 [cytosol] <-> indole 3 acetate c10h8no2 [mitochondrion]

156. inosine facilated transport in mitochondria (INStm)
   inosine [cytosol] <-> inosine [mitochondrion]
   Genes: LOC100754792

157. ITP diffusion in mitochondrion (ITPtm)
   itp c10h11n4o14p3 [cytosol] <-> itp(3-) [mitochondrion]
   Genes: Slc25a36

158. L-lactate transport, mitochondrial (L_LACtm)
   proton [cytosol] + (s)-lactate [cytosol] <-> proton [mitochondrion] + (s)-lactate [mitochondrion]
   Genes: Slc16a1

159. Lysine mitochondrial transport via ornithine carrier (LYStm)
   proton [mitochondrion] + l-lysinium(1+) [cytosol] <-> proton [cytosol] + l-lysinium(1+) [mitochondrion]
   Genes: Slc25a15

160. transport of NAD into mitochondria (NADtm)
   nicotinamide adenine dinucleotide [cytosol] <-> nicotinamide adenine dinucleotide [mitochondrion]
   Genes: LOC100754521

161. sodium proton antiporter (H:NA is 1:1) (NAtm)
   proton [mitochondrion] + sodium [cytosol] <-> proton [cytosol] + sodium (1+) [mitochondrion]
   Genes: Slc9b2

162. Transport of 2-hydroxyglutarate, Mitochondrial (2HOGNatm)
   sodium [cytosol] + 2-hydroxyglutarate [cytosol] <-> sodium (1+) [mitochondrion] + 2-hydroxyglutarate [mitochondrion]

163. phosphatidylcholine flippase (PCFLOPm)
   atp c10h12n5o13p3 [cytosol] + h2o [cytosol] + phosphatidylcholine [mitochondrion] -> proton [cytosol] + phosphate [cytosol] + adp c10h12n5o10p2 [cytosol] + phosphatidylcholine [cytosol]
   Genes: (Atp8a1 or Atp8a2 or Atp8b1 or Atp8b2 or Atp8b3 or Atp8b4 or Atp9b or Atp10a or Atp10b or Atp11a or Atp11b or Atp11c) and (Tmem30a or Tmem30b)

164. Heme transport to cytosol via ABC system (PHEMEtabc)
   atp c10h12n5o13p3 [cytosol] + h2o [cytosol] + protoheme c34h30fen4o4 [mitochondrion] -> proton [cytosol] + phosphate [cytosol] + adp c10h12n5o10p2 [cytosol] + protoheme c34h30fen4o4 [cytosol]
   Genes: Abcb7

165. Transport of Phenylpyruvate via Proton Symport, Mitochondrial (PHPYRtm)
   proton [mitochondrion] + phenylpyruvate [mitochondrion] <-> proton [cytosol] + phenylpyruvate [cytosol]
   Genes: Mpc1 or Mpc2

166. phosphate transporter, mitochondrial (PIt2m)
   proton [cytosol] + phosphate [cytosol] <-> proton [mitochondrion] + phosphate [mitochondrion]
   Genes: Slc25a3

167. Postulated transport reaction (PostulatedtRXN20)
   9-octadecenoyl-coa; cis-9-octadecenoyl-coa [cytosol] <-> 9-octadecenoyl-coa; cis-9-octadecenoyl-coa [mitochondrion]

168. phosphatidylserine flippase (PSFLIPm)
   atp c10h12n5o13p3 [cytosol] + h2o [cytosol] + phosphatidylserine [cytosol] -> proton [cytosol] + phosphate [cytosol] + adp c10h12n5o10p2 [cytosol] + phosphatidylserine [mitochondrion]
   Genes: Atp8a2 or Atp10a or Atp8a1

169. pyruvate mitochondrial transport via proton symport (PYRt2m)
   proton [cytosol] + pyruvate [cytosol] <-> pyruvate [mitochondrion] + proton [mitochondrion]
   Genes: Slc16a1

170. pyruvate transport, mitochondrial (PYRtm)
   pyruvate [cytosol] <-> pyruvate [mitochondrion]
   Genes: Mpc1 and Mpc2

171. Sarcosine transport (mitochondrial) (SARCStm)
   sarcosine c3h7no2 [cytosol] <-> sarcosine c3h7no2 [mitochondrion]

172. SameRxns016
   octadecenoate (n-c18:1); cis-9-octadecenoate [mitochondrion] <-> octadecenoate (n-c18:1) [extracellular space]

173. SameRxns017
   behenate, docosanoate [mitochondrion] <-> behenate, docosanoate [extracellular space]

174. SameRxns023
   hexacosanoyl-coa (n-c26:0coa) [mitochondrion] <-> hexacosanoyl coa n c260coa c47h82n7o17p3s [cytosol]

175. SameRxns024
   lignocerate; tetracosanoic acid [mitochondrion] <-> lignoceric acid [cytosol]

176. SameRxns026
   nervonyl coa; (z)-tetracos-15-enoyl coa [mitochondrion] <-> nervonyl coenzyme a [cytosol]

177. SameRxns029
   tetracosapentaenoyl coenzyme a, n-3 [mitochondrion] <-> tetracosapentaenoyl coenzyme a, n-3 [cytosol]

178. SameRxns032
   octadecanoate (n-c18:0) [mitochondrion] <-> octadecanoate (n-c18:0) [extracellular space]

179. SameRxns033
   arachidate [mitochondrion] <-> arachidic acid [extracellular space]

180. SameRxns100
   didp; 2'-deoxyinosine-5'-diphosphate(3-) [mitochondrion] <-> didp; 2'-deoxyinosine-5'-diphosphate(3-) [cytosol]

181. SameRxns101
   ditp(4-) [mitochondrion] <-> ditp(4-) [cytosol]

182. SameRxns102
   idp(3-) [mitochondrion] <-> idp c10h11n4o11p2 [cytosol]

183. SameRxns105
   IMP [mitochondrion] <-> imp c10h11n4o8p [extracellular space]

184. Thiocyanate transport via diffusion (mitochondrial) (TCYNTtm)
   thiocyanate [mitochondrion] -> thiocyanate [cytosol]

185. Transport of 7Z, 10Z-Hexadecadienoic Acid into Cytosol (THEXDDtm)
   proton [cytosol] + 7z,10z-hexadecadienoic acid [mitochondrion] -> proton [mitochondrion] + 7z,10z-hexadecadienoic acid [cytosol]
   Genes: Ucp1

186. 5,6,7,8-Tetrahydrofolate transport, diffusion, mitochondrial (THFtm)
   5,6,7,8-tetrahydrofolate [cytosol] <-> 5,6,7,8-tetrahydrofolate [mitochondrion]

187. Thiamine monophosphate transport, mitochondrial (THMMPtm)
   h2o [mitochondrion] + thiamin monophosphate [cytosol] <-> h2o [cytosol] + thiamin monophosphate [mitochondrion]

188. Thiamine diphosphate transport in via anion antiport, mitochondria (THMPPtm)
   2 h2o [mitochondrion] + thiamine diphosphate [cytosol] -> 2 h2o [cytosol] + thiamine diphosphate [mitochondrion]
   Genes: Slc25a19

189. thymd transport (THYMDtm)
   thymidine c10h14n2o5 [cytosol] <-> thymidine c10h14n2o5 [mitochondrion]
   Genes: LOC100754792

190. Uridine facilitated transport in mitochondria (Uritm)
   uridine [cytosol] <-> uridine [mitochondrion]
   Genes: LOC100754792

191. UTP diffusion in mitochondrion (UTPtm)
   Uridine 5'-triphosphate [cytosol] <-> Uridine 5'-triphosphate [mitochondrion]
   Genes: Slc25a36

192. transport of ubiquinone into mitochondria (q10tm)
   ubiquinone-10 [cytosol] <-> ubiquinone-10 [mitochondrion]

193. Mitochondrial Carrier (MC) TCDB:2.A.29.2.7 (r0885)
   reduced glutathione [cytosol] + phosphate [mitochondrion] <-> phosphate [cytosol] + reduced glutathione [mitochondrion]
   Genes: Slc25a10

194. Facilitated diffusion (r0911)
   l-glutamate(1-) [mitochondrion] + l-proline [cytosol] <-> l-glutamate(1-) [cytosol] + l-proline [mitochondrion]

195. Postulated transport reaction (r0926)
   3-phospho-d-glycerate [mitochondrion] -> 3-phospho-d-glycerate [cytosol]

196. Folate facilitated diffusion, mitochondrial (r0962)
   folate [cytosol] -> folate [mitochondrion]
   Genes: Slc25a32

197. Facilitated diffusion (r0973)
   pantetheine [mitochondrion] <-> pantetheine [cytosol]

198. Tyrosine Vesicular transport (r1078)
   l-tyrosine [cytosol] -> l-tyrosine [mitochondrion]

199. Transport reaction (r1437)
   l-cysteine [cytosol] -> l-cysteine [mitochondrion]

200. Transport reaction (r1456)
   proton [cytosol] + l-phenylalanine [mitochondrion] -> proton [mitochondrion] + l-phenylalanine [cytosol]

201. Transport of trans-vaccenate, mitochondrial (VACC)
   trans-vaccenate [peroxisome] <-> trans-vaccenate [mitochondrion]

202. Transport of cervonic acid, mitochondrial (CRVNC)
   cervonic acid, c22:6 n-3 [peroxisome] <-> cervonic acid, c22:6 n-3 [mitochondrion]

203. Transport of c8:1fatty acyl-carnitine, mitochondrial (C184CRN)
   c8:1fatty acyl-carnitine, derived from c18:4 [peroxisome] <-> c8:1fatty acyl-carnitine, derived from c18:4 [mitochondrion]

204. Transport of 5beta-cholestan-3alpha,7alpha,12alpha,24(s)-tetrol, mitochondrial (5B471224ATtm)
   5beta-cholestan-3alpha,7alpha,12alpha,24(s)-tetrol [cytosol] <-> 5beta-cholestan-3alpha,7alpha,12alpha,24(s)-tetrol [mitochondrion]

205. Transport of 5beta-cholestane-3alpha,7alpha,24-triol, mitochondrial (5B3724Ttm)
   5beta-cholestane-3alpha,7alpha,24-triol [cytosol] <-> 5beta-cholestane-3alpha,7alpha,24-triol [mitochondrion]

206. Transport of tetrahca, mitochondrial (TETRAHCAtm)
   tetrahca [cytosol] <-> tetrahca [mitochondrion]

207. Transport of 3,7,24thca, mitochondrial (3724THCAtm)
   3,7,24thca [cytosol] <-> 3,7,24thca [mitochondrion]

208. HMR 8505 (HMR_8505)
   (s)-lactaldehyde [cytosol] <-> (s)-lactaldehyde [mitochondrion]

209. HMR 8510 (HMR_8510)
   (r)-s-lactoylglutathionate(1-) [cytosol] <-> (r)-s-lactoylglutathionate(1-) [mitochondrion]

210. HMR_8562
   indole 3 acetaldehyde c10h9no [cytosol] <-> indole 3 acetaldehyde c10h9no [mitochondrion]

211. Transport of Phosphatidyl Glycerol Phosphate, Mitochondrial (PGP_cho_tm)
   phosphatidyl glycerol phosphate [mitochondrion] <-> phosphatidyl glycerol phosphate [cytosol]

212. Transport of Phosphatidylglycerol, Endoplasmatic Reticulum (PGLYCtm)
   phosphatidylglycerol(1-) [mitochondrion] <-> phosphatidylglycerol(1-) [cytosol]

213. HMR 0587 (HMR_0587)
   cardiolipin [cytosol] <-> cardiolipin [mitochondrion]

214. dADP transport via dCDP antiport (DNDPt10m)
   dadp c10h12n5o9p2 [cytosol] + dcdp c9h12n3o10p2 [mitochondrion] <-> dadp c10h12n5o9p2 [mitochondrion] + dcdp c9h12n3o10p2 [cytosol]
   Genes: Slc25a19

215. dADP transport via dGDP antiport (DNDPt11m)
   dadp c10h12n5o9p2 [cytosol] + dgdp c10h12n5o10p2 [mitochondrion] <-> dgdp c10h12n5o10p2 [cytosol] + dadp c10h12n5o9p2 [mitochondrion]
   Genes: Slc25a19

216. Transport of dUDP via dADP Antiport (DNDPt16m)
   dadp c10h12n5o9p2 [mitochondrion] + dudp c9h11n2o11p2 [cytosol] -> dadp c10h12n5o9p2 [cytosol] + dudp c9h11n2o11p2 [mitochondrion]
   Genes: Slc25a19

217. dADP transport via ADP antiport (DNDPt12m)
   adp c10h12n5o10p2 [mitochondrion] + dadp c10h12n5o9p2 [cytosol] -> adp c10h12n5o10p2 [cytosol] + dadp c10h12n5o9p2 [mitochondrion]
   Genes: Slc25a19

218. Transport of dTDP via dADP Antiport (DNDPt24m)
   dadp c10h12n5o9p2 [mitochondrion] + dtdp c10h13n2o11p2 [cytosol] -> dadp c10h12n5o9p2 [cytosol] + dtdp c10h13n2o11p2 [mitochondrion]
   Genes: Slc25a19

219. dADP transport via ATP antiport (DNDPt13m)
   atp c10h12n5o13p3 [mitochondrion] + dadp c10h12n5o9p2 [cytosol] -> atp c10h12n5o13p3 [cytosol] + dadp c10h12n5o9p2 [mitochondrion]
   Genes: Slc25a19

220. Transport of dCDP via dADP Antiport (DNDPt29m)
   dadp c10h12n5o9p2 [mitochondrion] + dcdp c9h12n3o10p2 [cytosol] -> dadp c10h12n5o9p2 [cytosol] + dcdp c9h12n3o10p2 [mitochondrion]
   Genes: Slc25a19

221. dADP transport via dUDP antiport (DNDPt8m)
   dadp c10h12n5o9p2 [cytosol] + dudp c9h11n2o11p2 [mitochondrion] <-> dadp c10h12n5o9p2 [mitochondrion] + dudp c9h11n2o11p2 [cytosol]
   Genes: Slc25a19

222. Transport of dGDP via dADP Antiport (DNDPt35m)
   dgdp c10h12n5o10p2 [cytosol] + dadp c10h12n5o9p2 [mitochondrion] -> dadp c10h12n5o9p2 [cytosol] + dgdp c10h12n5o10p2 [mitochondrion]
   Genes: Slc25a19

223. dADP transport via dTDP antiport (DNDPt9m)
   dadp c10h12n5o9p2 [cytosol] + dtdp c10h13n2o11p2 [mitochondrion] <-> dadp c10h12n5o9p2 [mitochondrion] + dtdp c10h13n2o11p2 [cytosol]
   Genes: Slc25a19

224. dUTP transport via dADP antiport (DNDPt40m)
   dadp c10h12n5o9p2 [mitochondrion] + dutp c9h11n2o14p3 [cytosol] -> dadp c10h12n5o9p2 [cytosol] + dutp c9h11n2o14p3 [mitochondrion]
   Genes: Slc25a19

225. dTTP transport via dADP antiport (DNDPt49m)
   dadp c10h12n5o9p2 [mitochondrion] + dttp c10h13n2o14p3 [cytosol] -> dadp c10h12n5o9p2 [cytosol] + dttp c10h13n2o14p3 [mitochondrion]
   Genes: Slc25a19

226. dCTP transport via dADP antiport (DNDPt54m)
   dctp c9h12n3o13p3 [cytosol] + dadp c10h12n5o9p2 [mitochondrion] -> dadp c10h12n5o9p2 [cytosol] + dctp c9h12n3o13p3 [mitochondrion]
   Genes: Slc25a19

227. dGTP transport via dADP antiport (DNDPt59m)
   dgtp c10h12n5o13p3 [cytosol] + dadp c10h12n5o9p2 [mitochondrion] -> dadp c10h12n5o9p2 [cytosol] + dgtp c10h12n5o13p3 [mitochondrion]
   Genes: Slc25a19

228. dATP transport via dADP antiport (DNDPt7m)
   datp c10h12n5o12p3 [cytosol] + dadp c10h12n5o9p2 [mitochondrion] -> dadp c10h12n5o9p2 [cytosol] + datp c10h12n5o12p3 [mitochondrion]
   Genes: Slc25a19

229. dUDP transport via dTDP antiport (DNDPt14m)
   dtdp c10h13n2o11p2 [mitochondrion] + dudp c9h11n2o11p2 [cytosol] <-> dtdp c10h13n2o11p2 [cytosol] + dudp c9h11n2o11p2 [mitochondrion]
   Genes: Slc25a19

230. dTDP transport via ATP antiport (DNDPt20m)
   atp c10h12n5o13p3 [mitochondrion] + dtdp c10h13n2o11p2 [cytosol] -> atp c10h12n5o13p3 [cytosol] + dtdp c10h13n2o11p2 [mitochondrion]
   Genes: Slc25a19

231. dTDP transport via dGTP antiport (DNDPt23m)
   dgdp c10h12n5o10p2 [mitochondrion] + dtdp c10h13n2o11p2 [cytosol] <-> dgdp c10h12n5o10p2 [cytosol] + dtdp c10h13n2o11p2 [mitochondrion]
   Genes: Slc25a19

232. dUDP transport via dGDP antiport (DNDPt15m)
   dgdp c10h12n5o10p2 [mitochondrion] + dudp c9h11n2o11p2 [cytosol] <-> dgdp c10h12n5o10p2 [cytosol] + dudp c9h11n2o11p2 [mitochondrion]
   Genes: Slc25a19

233. dCDP transport via dGDP antiport (DNDPt28m)
   dcdp c9h12n3o10p2 [cytosol] + dgdp c10h12n5o10p2 [mitochondrion] <-> dgdp c10h12n5o10p2 [cytosol] + dcdp c9h12n3o10p2 [mitochondrion]
   Genes: Slc25a19

234. dUDP transport via dCDP antiport (DNDPt17m)
   dcdp c9h12n3o10p2 [mitochondrion] + dudp c9h11n2o11p2 [cytosol] <-> dcdp c9h12n3o10p2 [cytosol] + dudp c9h11n2o11p2 [mitochondrion]
   Genes: Slc25a19

235. dTDP transport via dCDP antiport (DNDPt25m)
   dcdp c9h12n3o10p2 [mitochondrion] + dtdp c10h13n2o11p2 [cytosol] <-> dcdp c9h12n3o10p2 [cytosol] + dtdp c10h13n2o11p2 [mitochondrion]
   Genes: Slc25a19

236. Transport of dCDP via dUDP Antiport (DNDPt26m)
   dcdp c9h12n3o10p2 [cytosol] + dudp c9h11n2o11p2 [mitochondrion] -> dcdp c9h12n3o10p2 [mitochondrion] + dudp c9h11n2o11p2 [cytosol]
   Genes: Slc25a19

237. Transport of dGDP via dCDP Antiport (DNDPt36m)
   dgdp c10h12n5o10p2 [cytosol] + dcdp c9h12n3o10p2 [mitochondrion] -> dcdp c9h12n3o10p2 [cytosol] + dgdp c10h12n5o10p2 [mitochondrion]
   Genes: Slc25a19

238. Transport of dCDP via dTDP Antiport (DNDPt27m)
   dcdp c9h12n3o10p2 [cytosol] + dtdp c10h13n2o11p2 [mitochondrion] -> dcdp c9h12n3o10p2 [mitochondrion] + dtdp c10h13n2o11p2 [cytosol]
   Genes: Slc25a19

239. dATP transport via dCDP antiport (DNDPt3m)
   datp c10h12n5o12p3 [cytosol] + dcdp c9h12n3o10p2 [mitochondrion] -> datp c10h12n5o12p3 [mitochondrion] + dcdp c9h12n3o10p2 [cytosol]
   Genes: Slc25a19

240. dCDP transport via ADP antiport (DNDPt30m)
   adp c10h12n5o10p2 [mitochondrion] + dcdp c9h12n3o10p2 [cytosol] -> adp c10h12n5o10p2 [cytosol] + dcdp c9h12n3o10p2 [mitochondrion]
   Genes: Slc25a19

241. dUTP transport via dCDP antiport (DNDPt41m)
   dcdp c9h12n3o10p2 [mitochondrion] + dutp c9h11n2o14p3 [cytosol] -> dcdp c9h12n3o10p2 [cytosol] + dutp c9h11n2o14p3 [mitochondrion]
   Genes: Slc25a19

242. dCDP transport via ATP antiport (DNDPt31m)
   atp c10h12n5o13p3 [mitochondrion] + dcdp c9h12n3o10p2 [cytosol] -> atp c10h12n5o13p3 [cytosol] + dcdp c9h12n3o10p2 [mitochondrion]
   Genes: Slc25a19

243. dTTP transport via dCDP antiport (DNDPt50m)
   dcdp c9h12n3o10p2 [mitochondrion] + dttp c10h13n2o14p3 [cytosol] -> dcdp c9h12n3o10p2 [cytosol] + dttp c10h13n2o14p3 [mitochondrion]
   Genes: Slc25a19

244. dCTP transport via dCDP antiport (DNDPt51m)
   dctp c9h12n3o13p3 [cytosol] + dcdp c9h12n3o10p2 [mitochondrion] -> dctp c9h12n3o13p3 [mitochondrion] + dcdp c9h12n3o10p2 [cytosol]
   Genes: Slc25a19

245. dGTP transport via dCDP antiport (DNDPt63m)
   dgtp c10h12n5o13p3 [cytosol] + dcdp c9h12n3o10p2 [mitochondrion] -> dgtp c10h12n5o13p3 [mitochondrion] + dcdp c9h12n3o10p2 [cytosol]
   Genes: Slc25a19

246. dTDP transport via ADP antiport (DNDPt21m)
   adp c10h12n5o10p2 [mitochondrion] + dtdp c10h13n2o11p2 [cytosol] -> adp c10h12n5o10p2 [cytosol] + dtdp c10h13n2o11p2 [mitochondrion]
   Genes: Slc25a19

247. Transport of dGDP via dTDP Antiport (DNDPt34m)
   dgdp c10h12n5o10p2 [cytosol] + dtdp c10h13n2o11p2 [mitochondrion] -> dgdp c10h12n5o10p2 [mitochondrion] + dtdp c10h13n2o11p2 [cytosol]
   Genes: Slc25a19

248. dUTP transport via dGDP antiport (DNDPt39m)
   dgdp c10h12n5o10p2 [mitochondrion] + dutp c9h11n2o14p3 [cytosol] -> dgdp c10h12n5o10p2 [cytosol] + dutp c9h11n2o14p3 [mitochondrion]
   Genes: Slc25a19

249. dGDP transport via ATP antiport (DNDPt32m)
   atp c10h12n5o13p3 [mitochondrion] + dgdp c10h12n5o10p2 [cytosol] -> atp c10h12n5o13p3 [cytosol] + dgdp c10h12n5o10p2 [mitochondrion]
   Genes: Slc25a19

250. dTTP transport via dGDP antiport (DNDPt48m)
   dgdp c10h12n5o10p2 [mitochondrion] + dttp c10h13n2o14p3 [cytosol] -> dgdp c10h12n5o10p2 [cytosol] + dttp c10h13n2o14p3 [mitochondrion]
   Genes: Slc25a19

251. Transport of dGDP via dUDP Antiport (DNDPt33m)
   dgdp c10h12n5o10p2 [cytosol] + dudp c9h11n2o11p2 [mitochondrion] -> dgdp c10h12n5o10p2 [mitochondrion] + dudp c9h11n2o11p2 [cytosol]
   Genes: Slc25a19

252. dCTP transport via dGDP antiport (DNDPt53m)
   dctp c9h12n3o13p3 [cytosol] + dgdp c10h12n5o10p2 [mitochondrion] -> dgdp c10h12n5o10p2 [cytosol] + dctp c9h12n3o13p3 [mitochondrion]
   Genes: Slc25a19

253. Mitochondrial Carrier (MC) TCDB:2.A.29.16.1 (r2425)
   adp c10h12n5o10p2 [mitochondrion] + dgdp c10h12n5o10p2 [cytosol] -> adp c10h12n5o10p2 [cytosol] + dgdp c10h12n5o10p2 [mitochondrion]
   Genes: Slc25a19

254. dGTP transport via dGDP antiport (DNDPt62m)
   dgtp c10h12n5o13p3 [cytosol] + dgdp c10h12n5o10p2 [mitochondrion] -> dgdp c10h12n5o10p2 [cytosol] + dgtp c10h12n5o13p3 [mitochondrion]
   Genes: Slc25a19

255. dATP transport via dGDP antiport (DNDPt6m)
   datp c10h12n5o12p3 [cytosol] + dgdp c10h12n5o10p2 [mitochondrion] -> dgdp c10h12n5o10p2 [cytosol] + datp c10h12n5o12p3 [mitochondrion]
   Genes: Slc25a19

256. dUDP transport via ADP antiport (DNDPt18m)
   adp c10h12n5o10p2 [mitochondrion] + dudp c9h11n2o11p2 [cytosol] -> adp c10h12n5o10p2 [cytosol] + dudp c9h11n2o11p2 [mitochondrion]
   Genes: Slc25a19

257. Transport of dTDP via dUDP Antiport (DNDPt22m)
   dtdp c10h13n2o11p2 [cytosol] + dudp c9h11n2o11p2 [mitochondrion] -> dtdp c10h13n2o11p2 [mitochondrion] + dudp c9h11n2o11p2 [cytosol]
   Genes: Slc25a19

258. dUTP transport via dTDP antiport (DNDPt37m)
   dtdp c10h13n2o11p2 [mitochondrion] + dutp c9h11n2o14p3 [cytosol] -> dtdp c10h13n2o11p2 [cytosol] + dutp c9h11n2o14p3 [mitochondrion]
   Genes: Slc25a19

259. dTTP transport via dTDP antiport (DNDPt47m)
   dtdp c10h13n2o11p2 [mitochondrion] + dttp c10h13n2o14p3 [cytosol] -> dtdp c10h13n2o11p2 [cytosol] + dttp c10h13n2o14p3 [mitochondrion]
   Genes: Slc25a19

260. dATP transport via dTDP antiport (DNDPt5m)
   datp c10h12n5o12p3 [cytosol] + dtdp c10h13n2o11p2 [mitochondrion] -> datp c10h12n5o12p3 [mitochondrion] + dtdp c10h13n2o11p2 [cytosol]
   Genes: Slc25a19

261. dGTP transport via dTDP antiport (DNDPt61m)
   dgtp c10h12n5o13p3 [cytosol] + dtdp c10h13n2o11p2 [mitochondrion] -> dgtp c10h12n5o13p3 [mitochondrion] + dtdp c10h13n2o11p2 [cytosol]
   Genes: Slc25a19

262. dUDP transport via ATP antiport (DNDPt19m)
   atp c10h12n5o13p3 [mitochondrion] + dudp c9h11n2o11p2 [cytosol] -> atp c10h12n5o13p3 [cytosol] + dudp c9h11n2o11p2 [mitochondrion]
   Genes: Slc25a19

263. dUTP transport via dUDP antiport (DNDPt38m)
   dudp c9h11n2o11p2 [mitochondrion] + dutp c9h11n2o14p3 [cytosol] -> dudp c9h11n2o11p2 [cytosol] + dutp c9h11n2o14p3 [mitochondrion]
   Genes: Slc25a19

264. dTTP transport via dUDP antiport (DNDPt46m)
   dudp c9h11n2o11p2 [mitochondrion] + dttp c10h13n2o14p3 [cytosol] -> dudp c9h11n2o11p2 [cytosol] + dttp c10h13n2o14p3 [mitochondrion]
   Genes: Slc25a19

265. dATP transport via dUDP antiport (DNDPt4m)
   datp c10h12n5o12p3 [cytosol] + dudp c9h11n2o11p2 [mitochondrion] -> datp c10h12n5o12p3 [mitochondrion] + dudp c9h11n2o11p2 [cytosol]
   Genes: Slc25a19

266. dCTP transport via dUDP antiport (DNDPt52m)
   dctp c9h12n3o13p3 [cytosol] + dudp c9h11n2o11p2 [mitochondrion] -> dctp c9h12n3o13p3 [mitochondrion] + dudp c9h11n2o11p2 [cytosol]
   Genes: Slc25a19

267. dGTP transport via dUDP antiport (DNDPt60m)
   dgtp c10h12n5o13p3 [cytosol] + dudp c9h11n2o11p2 [mitochondrion] -> dgtp c10h12n5o13p3 [mitochondrion] + dudp c9h11n2o11p2 [cytosol]
   Genes: Slc25a19

268. TCDB:2.A.1.13.5 TCDB:2.A.1.13.1 (r1155)
   proton [cytosol] + 2-oxobutanoate [cytosol] -> proton [mitochondrion] + 2-oxobutanoate [mitochondrion]
   Genes: Slc16a7 or Slc16a1

269. TCDB:2.A.1.13.5 TCDB:2.A.1.13.1 (r1454)
   proton [cytosol] + 2-oxobutanoate [mitochondrion] -> proton [mitochondrion] + 2-oxobutanoate [cytosol]
   Genes: Slc16a7 or Slc16a1

270. Mitochondrial Carrier (MC) TCDB:2.A.29.7.2 (r2388)
   proton [cytosol] + isocitrate [cytosol] + oxalate [mitochondrion] -> proton [mitochondrion] + isocitrate [mitochondrion] + oxalate [cytosol]
   Genes: Slc25a1

271. Mitochondrial Carrier (MC) TCDB:2.A.29.2.7 (r2420)
   phosphate [mitochondrion] + oxalate [cytosol] <-> phosphate [cytosol] + oxalate [mitochondrion]
   Genes: Slc25a10